One subsystem of GCA_013304445.1 (dienerlab/2026_strain_course), a genome-scale metabolic model of an organism or community that the file does not name: 6 reactions and 4 genes.

reaction | equation | compartment | EC | gene rule | PMID
D-Ribose 1,5-phosphomutase | Ribose 1-phosphate ⇌ ribose-5-phosphate | cytosol | 5.4.2.7 | JAAITA010000001_1_60 or JAAITA010000003_1_31 | -
butanal:NAD+ oxidoreductase (CoA-acylating) | NAD + CoA + Butanal ⇌ H+ + NADH + Butyryl-CoA | cytosol | 1.2.1.57 | JAAITA010000025_1_12 | -
2-Deoxy-D-ribose 1-phosphate 1,5-phosphomutase | deoxyribose-1-phosphate ⇌ deoxyribose-5-phosphate | cytosol | 5.4.2.7 | JAAITA010000001_1_60 | -
2-deoxy-D-ribose-5-phosphate acetaldehyde-lyase (D-glyceraldehyde-3-phosphate-forming) | deoxyribose-5-phosphate ⇌ Acetaldehyde + Glyceraldehyde3-phosphate | cytosol | 4.1.2.4 | JAAITA010000001_1_61 | -
acetaldehyde:NAD+ oxidoreductase (CoA-acetylating) | NAD + CoA + Acetaldehyde ⇌ H+ + Acetyl-CoA + NADH | cytosol | 1.2.1.10 | JAAITA010000025_1_12 | -
D-Ribose 1,5-phosphomutase | Ribose 1-phosphate ⇌ alpha-D-Ribose 5-phosphate | cytosol | 5.4.2.7 | JAAITA010000001_1_60 or JAAITA010000003_1_31 | -

Subsystem: 2'-deoxy-alpha-D-ribose 1-phosphate degradation